Gut microbiome atlas model msp_1070: Aminoacyl-tRNA biosynthesis
Organism: [Butyricicoccus] pullicaecorum (metagenomic species pangenome msp_1070)
16 reactions.
The model file names no subsystems; reactions are grouped by the subsystem or pathway that their identifiers have in BiGG, VMH, KEGG or MetaCyc, so a group may be only a fragment of its pathway.

1. L-Alanine:tRNA(Ala) ligase (AMP-forming), EC 6.1.1.7
   ATP + L-Alanine + H+ + tRNA(Ala) → PPi + AMP + L-Alanyl-tRNA  (cytosol)

2. L-Arginine:tRNA(Arg) ligase (AMP-forming), EC 6.1.1.19
   ATP + L-Arginine + H+ + tRNA(Arg) → PPi + AMP + L-Arginyl-tRNA  (cytosol)

3. L-Cysteine:tRNA(Cys) ligase (AMP-forming), EC 6.1.1.16
   ATP + H+ + L-Cysteine + tRNA(Cys) → PPi + AMP + L-Cysteinyl-tRNA(Cys)  (cytosol)

4. L-Glutamine:tRNA(Gln) ligase (AMP-forming), EC 6.1.1.18
   ATP + L-Glutamine + H+ + tRNA(Gln) → PPi + AMP + Gln-tRNA(Gln)  (cytosol)

5. Glycine:tRNA(Gly) ligase (AMP-forming), EC 6.1.1.14
   ATP + Glycine + H+ + tRNA(Gly) → PPi + AMP + Glycyl-tRNA(Gly)  (cytosol)

6. L-Histidine:tRNA(His) ligase (AMP-forming), EC 6.1.1.21
   ATP + H+ + L-Histidine + tRNA(His) → PPi + AMP + L-Histidyl-tRNA(His)  (cytosol)

7. L-Isoleucine:tRNA(Ile) ligase (AMP-forming), EC 6.1.1.5
   ATP + H+ + L-Isoleucine + tRNA(Ile) → PPi + AMP + L-Isoleucyl-tRNA(Ile)  (cytosol)

8. L-Leucine:tRNA(Leu) ligase (AMP-forming), EC 6.1.1.4
   ATP + H+ + L-Leucine + tRNA(Leu) → PPi + AMP + L-Leucyl-tRNA  (cytosol)

9. L-Methionine:tRNAMet ligase (AMP-forming), EC 6.1.1.10
   ATP + L-Methionine + H+ + tRNA(Met) → PPi + AMP + L-Methionyl-tRNA  (cytosol)

10. L-Phenylalanine:tRNA(Ala) ligase (AMP-forming), EC 6.1.1.20
   ATP + L-Phenylalanine + H+ + tRNA(Phe) → PPi + AMP + L-Phenylalanyl-tRNA(Phe)  (cytosol)

11. L-Proline:tRNA(Pro) ligase (AMP-forming), EC 6.1.1.15
   ATP + H+ + L-Proline + tRNA(Pro) → PPi + AMP + L-Prolyl-tRNA(Pro)  (cytosol)

12. L-Serine:tRNA(Ser) ligase (AMP-forming), EC 6.1.1.11
   ATP + L-Serine + tRNA(Ser) → PPi + AMP + L-Seryl-tRNA(Ser)  (cytosol)

13. L-Threonine:tRNA(Thr) ligase (AMP-forming), EC 6.1.1.3
   ATP + L-Threonine + tRNA(Thr) → PPi + AMP + L-Threonyl-tRNA(Thr)  (cytosol)

14. L-Tryptophan -tRNA(Trp) ligase (AMP-forming), EC 6.1.1.2
   ATP + L-Tryptophan + H+ + tRNA(Trp) → PPi + AMP + L-Tryptophanyl-tRNA(Trp)  (cytosol)

15. L-Valine:tRNAVal ligase (AMP-forming), EC 6.1.1.9
   ATP + H+ + L-Valine + tRNA(Val) → PPi + AMP + L-Valyl-tRNA(Val)  (cytosol)

16. L-Aspartate:tRNA(Asp) ligase (AMP-forming), EC 6.1.1.12, 6.1.1.23
   ATP + L-Aspartate + H+ + tRNA(Asp) → PPi + AMP + L-Aspartyl-tRNA(Asp)  (cytosol)